Pseudomonas_SEED_model (YongNie-PKU/GSMM-models): alpha-Linolenic acid metabolism
Organism: an organism or community that the file does not name
3 reactions and 3 genes.
The model file names no subsystems; reactions are grouped by the subsystem or pathway that their identifiers have in BiGG, VMH, KEGG or MetaCyc, so a group may be only a fragment of its pathway.

- NAD + 3-Hydroxy-OPC8-CoA <=> NADH + H+ + 3-Oxo-OPC8-CoA in the cytosol_0. rxn07680 (EC 1.1.1.211, 1.1.1.35), encoded by QKJ35047.1 or QKJ33761.1 or QKJ36755.1.
- NAD + 3-Hydroxy-OPC4-CoA <=> NADH + H+ + 3-Oxo-OPC4-CoA in the cytosol_0. rxn07688 (EC 1.1.1.211, 1.1.1.35), encoded by QKJ36755.1 or QKJ33761.1 or QKJ35047.1.
- NAD + 3-Hydroxy-OPC6-CoA <=> NADH + H+ + 3-Oxo-OPC6-CoA in the cytosol_0. rxn07684 (EC 1.1.1.211, 1.1.1.35), encoded by QKJ33761.1 or QKJ35047.1 or QKJ36755.1.

Genes: QKJ35047.1, QKJ33761.1, QKJ36755.1